1217648.3 (emmamglass/ProbioticsAndWomensHealth): Arginine and proline metabolism
Organism: Acinetobacter beijerinckii CIP 110307
28 reactions and 34 genes.
The model file names no subsystems; reactions are grouped by the subsystem or pathway that their identifiers have in BiGG, VMH, KEGG or MetaCyc, so a group may be only a fragment of its pathway.
The model names genes by KEGG entries, such as ads:FPL17_11085. These are probably homologs, not this organism's own genes.

- trans-4-Hydroxy-L-proline + NAD <=> 3-Hydroxy-L-1-pyrroline-5-carboxylate + NADH + 2 H+ in the cytosol. HPROa (EC 1.5.1.2), encoded by ads:FPL17_11085 or llj:LG36_1839.
- NADP + trans-4-Hydroxy-L-proline <=> NADPH + 2 H+ + 3-Hydroxy-L-1-pyrroline-5-carboxylate in the cytosol. L-hydroxyproline dehydrogenase (NADP) (EC 1.5.1.2), encoded by ads:FPL17_11085 or llj:LG36_1839.
- 4-Hydroxy-L-glutamate + NADH + 2 H+ <=> L-4-Hydroxyglutamatesemialdehyde + H2O + NAD in the cytosol. L-erythro-4-Hydroxyglutamate:NAD+ oxidoreductase (EC 1.5.1.12, 1.5.99.8), encoded by ajn:BVL33_08905.
- 4-Guanidinobutanamide + H2O => 4-Guanidinobutanoate + NH3 in the cytosol. 4-Guanidinobutanamide amidohydrolase (EC 3.5.1.4), encoded by ads:FPL17_06420 or vei:Veis_0353 or lagg:B0E33_10030.
- 4-Aminobutanal + H2O + NADP <=> NADPH + 2 H+ + GABA in the cytosol. 4-Aminobutyraldehyde:NAD+ oxidoreductase (EC 1.2.1.3), encoded by bxe:Bxe_A0172.
- H2O + NAD + 4-Aminobutanal <=> NADH + 2 H+ + GABA in the cytosol. 1-pyrroline dehydrogenase (EC 1.2.1.-, 1.2.1.19, 1.2.1.3), encoded by bxe:Bxe_A0172.
- 2-Oxoglutarate + N-Acetylornithine <=> L-Glutamate + 2-Acetamido-5-oxopentanoate in the cytosol. 2-N-acetyl-L-ornithine:2-oxoglutarate 5-aminotransferase (EC 2.6.1.11), encoded by ads:FPL17_04415.
- Acetyl-CoA + L-Glutamate => N-Acetyl-L-glutamate + CoA + H+ in the cytosol. Amino-Acid N-Acetyltransferase (EC 2.3.1.1), encoded by pamn:JCM7685_0833 or ajn:BVL33_01105 or ajn:BVL33_05065 or brv:CFK39_14470 or aex:Astex_3822 or mup:A0256_17880.
- ATP + N-Acetyl-L-glutamate <=> n-acetylglutamyl-phosphate + ADP in the cytosol. ACETYLGLUTKIN-RXN (EC 2.7.2.8), encoded by ajn:BVL33_06270.
- NADPH + H+ + n-acetylglutamyl-phosphate <=> 2-Acetamido-5-oxopentanoate + NADP + Phosphate in the cytosol. N-Acetyl-G-Glutamyl-Phosphate Reductase, Irreversible, Mitochondrial (EC 1.2.1.38), encoded by ads:FPL17_04585.
- N-Acetylornithine + L-Glutamate <=> Ornithine + N-Acetyl-L-glutamate in the cytosol. 2-N-acetyl-L-ornithine:L-glutamate N-acetyltransferase (EC 2.3.1.35), encoded by ajn:BVL33_05065.
- Ornithine + Carbamoylphosphate => Citrulline + Phosphate + H+ in the cytosol. Carbamoyl-phosphate:L-ornithine carbamoyltransferase (EC 2.1.3.3), encoded by ahl:AHTJS_07375.
- Ornithine => L-Proline + NH3 in the cytosol. L-Ornithine Ammonia-Lyase (Cyclizing; L-Proline-Forming) (EC 4.3.1.12), encoded by car:cauri_1343.
- L-Proline + NADP <=> 1-Pyrroline-5-carboxylate + NADPH + 2 H+ in the cytosol. 1-pyrroline-5-carboxylate reductase (EC 1.5.1.2), encoded by ads:FPL17_11085 or llj:LG36_1839.
- NAD + L-Proline <=> NADH + 2 H+ + 1-Pyrroline-5-carboxylate in the cytosol. 1-pyrroline-5-carboxylate reductase (EC 1.5.1.2), encoded by ads:FPL17_11085 or llj:LG36_1839.
- Ornithine + H+ => CO2 + Putrescine in the cytosol. Ornithine Decarboxylase (EC 4.1.1.17), encoded by nsh:GXM_10276.
- Acetyl-CoA + Putrescine => N-Acetylputrescine + CoA + H+ in the cytosol. Acetyl-Coa:Putrescine N-Acetyltransferase (EC 2.3.1.57), encoded by nib:GU926_15540 or pib:BBD41_22950.
- N-Acetylputrescine + H2O + O2 => N4-Acetylaminobutanal + NH3 + H2O2 in the cytosol. N-Acetylputrescine:oxygen (EC 1.4.3.4), encoded by tom:BWR18_15485.
- H2O + NAD + N4-Acetylaminobutanal <=> 4-Acetamidobutanoate + NADH + 2 H+ in the cytosol. N4-Acetylaminobutanal:NAD+ oxidoreductase (EC 1.2.1.3), encoded by bxe:Bxe_A0172.
- ATP + L-Glutamate + Putrescine => gamma-L-Glutamylputrescine + ADP + Phosphate + H+ in the cytosol. glutamate putrescine ligase (EC 6.3.1.11), encoded by ads:FPL17_18450.
- gamma-L-Glutamylputrescine + H2O + O2 => gamma-glutamyl-gamma-butyraldehyde + NH3 + H2O2 in the cytosol. rxn05124 (EC 1.4.3.-, 1.4.3.M3), encoded by alc:OTEC02_08305 or bac:BamMC406_5161.
- ATP + L-Glutamate <=> L-Glutamyl 5-phosphate + ADP in the cytosol. ATP-L-glutamate 5-phosphotransferase (EC 2.7.2.11), encoded by ajn:BVL33_07185.
- NADPH + H+ + L-Glutamyl 5-phosphate => NADP + Phosphate + L-Glutamate5-semialdehyde in the cytosol. Glutamate-5-Semialdehyde Dehydrogenase, Glyoxysome (EC 1.2.1.41), encoded by ahl:AHTJS_02530.
- L-Glutamate5-semialdehyde + H2O + NAD <=> NADH + L-Glutamate + 2 H+ in the cytosol. L-Glutamate 5-semialdehyde:NAD+ oxidoreductase (EC 1.2.1.88, 1.5.1.12), encoded by ajn:BVL33_08905.
- (2S,4R)-2-amino-4-hydroxypentanedioate + 2-Oxoglutarate <=> (2R)-2-hydroxy-4-oxopentanedioate + L-Glutamate in the cytosol. L-erythro-4-Hydroxyglutamate:2-oxoglutarate aminotransferase (EC 2.6.1.1, 2.6.1.23), encoded by ajn:BVL33_07125.
- Agmatine + H2O => N-Carbamoylputrescine + NH3 in the cytosol. AGMATINE-DEIMINASE-RXN (EC 3.5.3.12), encoded by agu:AS4_09890.
- ATP + Urea + H2CO3 <=> ADP + Phosphate + H+ + Allophanate in the cytosol. Urea:carbon-dioxide ligase (ADP-forming) (EC 6.3.4.6), encoded by aug:URS_1951 or ahl:AHTJS_08185.
- Allophanate + H2O + 3 H+ => 2 CO2 + 2 NH3 in the cytosol. Urea-1-carboxylate amidohydrolase (EC 3.5.1.54), encoded by ndp:E2C04_14660 or acb:A1S_1269 or ajn:BVL33_10070.

Genes: pamn:JCM7685_0833, ajn:BVL33_01105, ajn:BVL33_05065, brv:CFK39_14470, aex:Astex_3822, mup:A0256_17880, ajn:BVL33_07185, ajn:BVL33_06270, ads:FPL17_04585, ads:FPL17_11085, llj:LG36_1839, ahl:AHTJS_07375, tom:BWR18_15485, car:cauri_1343, alc:OTEC02_08305, bac:BamMC406_5161, ajn:BVL33_08905, ads:FPL17_06420, vei:Veis_0353, lagg:B0E33_10030, bxe:Bxe_A0172, ads:FPL17_04415, ndp:E2C04_14660, acb:A1S_1269, ajn:BVL33_10070, agu:AS4_09890, nib:GU926_15540, pib:BBD41_22950, ajn:BVL33_07125, aug:URS_1951, ahl:AHTJS_08185, ads:FPL17_18450, ahl:AHTJS_02530, nsh:GXM_10276